AGORA2 Streptococcus pneumoniae BS458: Folate metabolism
Organism: Streptococcus pneumoniae BS458
21 reactions and 17 genes.

1. 4-amino-4-deoxychorismate synthase, EC 2.6.1.85
   chorismate + L-glutamine => 4-amino-4-deoxychorismate + L-glutamate  (cytosol)
   Genes: 512769.4.1037_22.peg or 512769.4.869_21.peg
   MetaNetX MNXR30623

2. 4-aminobenzoate synthase, EC 4.1.3.38
   4-amino-4-deoxychorismate => 4-Aminobenzoate + H+ + Pyruvate  (cytosol)
   Genes: 512769.4.1037_22.peg
   MetaNetX MNXR467

3. dihydropteroate synthase, EC 2.5.1.15
   2-Amino-4-hydroxy-6-hydroxymethyl-7,8-dihydropteridine + 4-Aminobenzoate => Dihydropteroate + H2O  (cytosol)
   Genes: CGSSPBS458_RS00200
   MetaNetX MNXR1587

4. dihydrofolate synthase, EC 6.3.2.12
   ATP + Dihydropteroate + L-glutamate => ADP + 7,8-Dihydrofolate + H+ + phosphate  (cytosol)
   Genes: 512769.4.191_11_19.peg or 512769.4.40_11_19.peg
   MetaNetX MNXR32670

5. dihydrofolate reductase, EC 1.5.1.3
   7,8-Dihydrofolate + NADP+ <=> Folate + NADPH  (cytosol)
   Genes: CGSSPBS458_RS06125
   MetaNetX MNXR2269

6. Dihydrofolate Reductase, EC 1.5.1.3
   7,8-Dihydrofolate + H+ + NADPH <=> NADP+ + 5,6,7,8-Tetrahydrofolate  (cytosol)
   Genes: 512769.4.1288_12.peg
   Rhea 15012; KEGG R00939; MetaNetX MNXR97401

7. TetrahydrofolateL-glutamate gamma-ligase (ADP-forming), EC 6.3.2.17
   ATP + L-glutamate + 5,6,7,8-Tetrahydrofolate => ADP + H+ + phosphate + Tetrahydrofolyl-[Glu](2)  (cytosol)
   Genes: 512769.4.191_11_19.peg or 512769.4.40_11_19.peg
   MetaNetX MNXR82872

8. Formate-Tetrahydrofolate Ligase, EC 6.3.2.17
   ATP + Formate + 5,6,7,8-Tetrahydrofolate => 10-Formyltetrahydrofolate + ADP + phosphate  (cytosol)
   Genes: CGSSPBS458_RS01715
   MetaNetX MNXR2319

9. Folylpolyglutamate Synthetase (10Fthf), EC 6.3.2.17
   10-Formyltetrahydrofolate + ATP + 4 L-glutamate => 10-formyltetrahydrofolate-[Glu](5) + ADP + 3 H2O + H+ + phosphate  (cytosol)
   Genes: (CGSSPBS458_RS00195 or CGSSPBS458_RS00890) and (CGSSPBS458_RS00890 or CGSSPBS458_RS00195)
   MetaNetX MNXR81305

10. Methenyltetrahydrofolate Cyclohydrolase, EC 3.5.4.9
   H2O + 5,10-Methenyltetrahydrofolate <=> 10-Formyltetrahydrofolate + H+  (cytosol)
   Genes: CGSSPBS458_RS01715 or (CGSSPBS458_RS06915 and CGSSPBS458_RS06915)
   Rhea 23703; KEGG R01655; MetaNetX MNXR101748

11. dihydropteroate synthase, EC 2.5.1.15
   2-Amino-4-hydroxy-6-hydroxymethyl-7,8-dihydropteridine diphosphate + 4-Aminobenzoate => Dihydropteroate + Diphosphate  (cytosol)
   Genes: 512769.4.41.peg
   MetaNetX MNXR69004

12. Meso-diaminopimelate D-dehydrogenase, EC 1.4.1.16
   meso-2,6-Diaminoheptanedioate + H2O + NADP+ <=> H+ + L-2-Amino-6-oxopimelate + NADPH + Ammonium  (cytosol)
   Genes: 512769.4.305.peg
   MetaNetX MNXR93769

13. dihydroneopterin aldolase, EC 4.1.2.25
   Dihydroneopterin => 2-Amino-4-hydroxy-6-hydroxymethyl-7,8-dihydropteridine + glycolaldehyde  (cytosol)
   Genes: 512769.4.38_7.peg
   MetaNetX MNXR1567

14. 2-amino-4-hydroxy-6-hydroxymethyldihydropteridine diphosphokinase, EC 2.7.6.3
   2-Amino-4-hydroxy-6-hydroxymethyl-7,8-dihydropteridine + ATP => 2-Amino-4-hydroxy-6-hydroxymethyl-7,8-dihydropteridine diphosphate + AMP + H+  (cytosol)
   Genes: 512769.4.38_7.peg
   MetaNetX MNXR55638

15. 5-Formethyltetrahydrofolate Cyclo-Ligase, EC 6.3.3.2
   5-formyltetrahydrofolate(2-) + ATP => ADP + 5,10-Methenyltetrahydrofolate + phosphate  (cytosol)
   Genes: CGSSPBS458_RS05945
   Rhea 10491; KEGG R02301; MetaNetX MNXR99668

16. Methylenetetrahydrofolate Dehydrogenase (NADP), EC 1.5.1.5
   5,10-Methylenetetrahydrofolate + NADP+ <=> 5,10-Methenyltetrahydrofolate + NADPH  (cytosol)
   Genes: CGSSPBS458_RS06915 and CGSSPBS458_RS06915
   Rhea 22815; KEGG R01220; MetaNetX MNXR101749

17. methylenetetrahydrofolate reductase NADPH2, EC 1.5.1.20
   5-Methyltetrahydrofolate + NADP+ <=> 2 H+ + 5,10-Methylenetetrahydrofolate + NADPH  (cytosol)
   Genes: CGSSPBS458_RS02590
   MetaNetX MNXR3645

18. GTP 7, 8-8, 9-Dihydrolase, EC 3.5.4.16
   GTP + H2O => Formamidopyrimidine nucleoside triphosphate  (cytosol)
   Genes: CGSSPBS458_RS00190
   MetaNetX MNXR2834

19. Formamidopyrimidine Nucleoside Triphosphate 7, 8-8, 9-Dihydrolase, EC 3.5.4.16
   Formamidopyrimidine nucleoside triphosphate + H2O => 2,5-Diaminopyrimidine nucleoside triphosphate + Formate + H+  (cytosol)
   Genes: CGSSPBS458_RS00190
   MetaNetX MNXR85297

20. GTP 7, 8-8, 9-Dihydrolase, EC 3.5.4.16
   2,5-Diaminopyrimidine nucleoside triphosphate => 2,5-Diamino-6-(5-triphosphoryl-3,4-trihydroxy-2-oxopentyl)- amino-4-oxopyrimidine  (cytosol)
   Genes: CGSSPBS458_RS00190
   MetaNetX MNXR74388

21. 2-Amino-4-Hydroxy-6- (Erythro-1, 2, 3-Trihydroxypropyl) Dihydropteridine Triphosphate 7, 8-8, 9-Dihydrolase, EC 3.5.4.16
   7,8-dihydroneopterin 3-triphosphate(4-) + H2O => 2,5-Diamino-6-(5-triphosphoryl-3,4-trihydroxy-2-oxopentyl)- amino-4-oxopyrimidine  (cytosol)
   Genes: CGSSPBS458_RS00190
   MetaNetX MNXR74304